Cardiolipin Biosynthesis CL(18:4(6Z,9Z,12Z,15Z)/14:0/22:5(4Z,7Z,10Z,13Z,16Z)/16:0) (SMP0659539)

Organism: Rattus norvegicus
Category: Metabolite Pathway / Metabolic
Propagated by homology from SMP021900

Summary:
Cardiolipin (CL) is an important component of the inner mitochondrial membrane where it constitutes about 20% of the total lipid composition. It is essential for the optimal function of numerous enzymes that are involved in mitochondrial energy metabolism (Wikipedia). Cardiolipin biosynthesis occurs mainly in the mitochondria, but there also exists an alternative synthesis route for CDP-diacylglycerol that takes place in the endoplasmic reticulum. This second route may supplement this pathway. All membrane-localized enzymes are coloured dark green in the image. First, dihydroxyacetone phosphate (or glycerone phosphate) from glycolysis is used by the cytosolic enzyme glycerol-3-phosphate dehydrogenase [NAD(+)] to synthesize sn-glycerol 3-phosphate. Second, the mitochondrial outer membrane enzyme glycerol-3-phosphate acyltransferase esterifies an acyl-group to the sn-1 position of sn-glycerol 3-phosphate to form 1-acyl-sn-glycerol 3-phosphate (lysophosphatidic acid or LPA). Third, the enzyme 1-acyl-sn-glycerol-3-phosphate acyltransferase converts LPA into phosphatidic acid (PA or 1,2-diacyl-sn-glycerol 3-phosphate) by esterifying an acyl-group to the sn-2 position of the glycerol backbone. PA is then transferred to the inner mitochondrial membrane to continue cardiolipin synthesis. Fourth, magnesium-dependent phosphatidate cytidylyltransferase catalyzes the conversion of PA into CDP-diacylglycerol. Fifth, CDP-diacylglycerol--glycerol-3-phosphate 3-phosphatidyltransferase synthesizes phosphatidylglycerophosphate (PGP). Sixth, phosphatidylglycerophosphatase and protein-tyrosine phosphatase dephosphorylates PGP to form phosphatidylglycerol (PG). Last, cardiolipin synthase catalyzes the synthesis of cardiolipin by transferring a phosphatidyl group from a second CDP-diacylglycerol to PG. It requires a divalent metal cation cofactor.

References:
PMID 15057822, PMID 22673903, PMID 15489334, PMID 15632090